Pathway: Biosynthesis of secondary metabolites - Ralstonia pickettii 12D (part 1 of 3)
KEGG pathway rpf01110
Organism: Ralstonia pickettii 12D (Prokaryotes > Bacteria > Betaproteobacteria > Ralstonia)
The steps and any description are KEGG's general ones. This genome's genes are matched to them by orthology.
Class: Pathway map

Valine/isoleucine biosynthesis, pyruvate => valine / 2-oxobutanoate => isoleucine (module M00019, complete in this genome)
1. Pyruvate <=> (S)-2-Acetolactate. (S)-2-Acetolactate + CO2 <=> 2 Pyruvate (R00226, EC 2.2.1.6). Catalysed by acetolactate synthase I/II/III large subunit: Rpic12D_1291, Rpic12D_1905, Rpic12D_4636; acetolactate synthase I/III small subunit: Rpic12D_1904.
2. (S)-2-Acetolactate <=> 3-Hydroxy-3-methyl-2-oxobutanoic acid (R05071, EC 1.1.1.86). Catalysed by ketol-acid reductoisomerase: Rpic12D_1903.
3. 3-Hydroxy-3-methyl-2-oxobutanoic acid <=> (R)-2,3-Dihydroxy-3-methylbutanoate. (R)-2,3-Dihydroxy-3-methylbutanoate + NADP+ <=> 3-Hydroxy-3-methyl-2-oxobutanoic acid + NADPH + H+ (R04440, EC 1.1.1.86). Catalysed by ketol-acid reductoisomerase: Rpic12D_1903.
* Alternative to steps 2-3: (S)-2-Acetolactate => (R)-2,3-Dihydroxy-3-methylbutanoate. (R)-2,3-Dihydroxy-3-methylbutanoate + NADP+ <=> (S)-2-Acetolactate + NADPH + H+ (R04439, EC 1.1.1.86). Catalysed by ketol-acid reductoisomerase: Rpic12D_1903.
4. (R)-2,3-Dihydroxy-3-methylbutanoate <=> 3-Methyl-2-oxobutanoic acid. (R)-2,3-Dihydroxy-3-methylbutanoate <=> 3-Methyl-2-oxobutanoic acid + H2O (R04441, EC 4.2.1.9). Catalysed by dihydroxy-acid dehydratase: Rpic12D_2216, Rpic12D_2305.
5. 3-Methyl-2-oxobutanoic acid <=> L-Valine. L-Valine + 2-Oxoglutarate <=> 3-Methyl-2-oxobutanoic acid + L-Glutamate (R01214, EC 2.6.1.42). Catalysed by branched-chain amino acid aminotransferase: Rpic12D_4219.
6. New starting compound: 2-Oxobutanoate <=> (S)-2-Aceto-2-hydroxybutanoate. Pyruvate + 2-Oxobutanoate <=> (S)-2-Aceto-2-hydroxybutanoate + CO2 (R08648, EC 2.2.1.6). Catalysed by acetolactate synthase I/II/III large subunit: Rpic12D_1291, Rpic12D_1905, Rpic12D_4636; acetolactate synthase I/III small subunit: Rpic12D_1904.
7. (S)-2-Aceto-2-hydroxybutanoate <=> (R)-3-Hydroxy-3-methyl-2-oxopentanoate (R05069, EC 1.1.1.86). Catalysed by ketol-acid reductoisomerase: Rpic12D_1903.
8. (R)-3-Hydroxy-3-methyl-2-oxopentanoate <=> (R)-2,3-Dihydroxy-3-methylpentanoate. (R)-2,3-Dihydroxy-3-methylpentanoate + NADP+ <=> (R)-3-Hydroxy-3-methyl-2-oxopentanoate + NADPH + H+ (R05068, EC 1.1.1.86). Catalysed by ketol-acid reductoisomerase: Rpic12D_1903.
9. (R)-2,3-Dihydroxy-3-methylpentanoate <=> (S)-3-Methyl-2-oxopentanoic acid. (R)-2,3-Dihydroxy-3-methylpentanoate <=> (S)-3-Methyl-2-oxopentanoic acid + H2O (R05070, EC 4.2.1.9). Catalysed by dihydroxy-acid dehydratase: Rpic12D_2216, Rpic12D_2305.
10. (S)-3-Methyl-2-oxopentanoic acid <=> L-Isoleucine. L-Isoleucine + 2-Oxoglutarate <=> (S)-3-Methyl-2-oxopentanoic acid + L-Glutamate (R02199, EC 2.6.1.42). Catalysed by branched-chain amino acid aminotransferase: Rpic12D_4219.

Histidine biosynthesis, PRPP => histidine (module M00026, complete in this genome)
1. 5-Phospho-alpha-D-ribose 1-diphosphate <=> 1-(5-Phospho-D-ribosyl)-ATP. 1-(5-Phospho-D-ribosyl)-ATP + Diphosphate <=> ATP + 5-Phospho-alpha-D-ribose 1-diphosphate (R01071, EC 2.4.2.17). Catalysed by ATP phosphoribosyltransferase: Rpic12D_2883; ATP phosphoribosyltransferase regulatory subunit: Rpic12D_1161.
2. 1-(5-Phospho-D-ribosyl)-ATP <=> Phosphoribosyl-AMP. 1-(5-Phospho-D-ribosyl)-ATP + H2O <=> Phosphoribosyl-AMP + Diphosphate (R04035, EC 3.6.1.31). Catalysed by phosphoribosyl-ATP pyrophosphohydrolase: Rpic12D_2874.
3. Phosphoribosyl-AMP <=> 5-(5-Phospho-D-ribosylaminoformimino)-1-(5-phosphoribosyl)-imidazole-4-carboxamide. Phosphoribosyl-AMP + H2O <=> 5-(5-Phospho-D-ribosylaminoformimino)-1-(5-phosphoribosyl)-imidazole-4-carboxamide (R04037, EC 3.5.4.19). Catalysed by phosphoribosyl-AMP cyclohydrolase: Rpic12D_2875.
4. 5-(5-Phospho-D-ribosylaminoformimino)-1-(5-phosphoribosyl)-imidazole-4-carboxamide <=> N-(5'-Phospho-D-1'-ribulosylformimino)-5-amino-1-(5''-phospho-D-ribosyl)-4-imidazolecarboxamide (R04640, EC 5.3.1.16). Catalysed by phosphoribosylformimino-5-aminoimidazole carboxamide ribotide isomerase: Rpic12D_2877.
5. N-(5'-Phospho-D-1'-ribulosylformimino)-5-amino-1-(5''-phospho-D-ribosyl)-4-imidazolecarboxamide <=> D-erythro-1-(Imidazol-4-yl)glycerol 3-phosphate. N-(5'-Phospho-D-1'-ribulosylformimino)-5-amino-1-(5''-phospho-D-ribosyl)-4-imidazolecarboxamide + L-Glutamine <=> D-erythro-1-(Imidazol-4-yl)glycerol 3-phosphate + 1-(5'-Phosphoribosyl)-5-amino-4-imidazolecarboxamide + L-Glutamate (R04558, EC 4.3.2.10). Catalysed by imidazole glycerol-phosphate synthase subunit HisF: Rpic12D_2876; imidazole glycerol-phosphate synthase subunit HisH: Rpic12D_2878.
6. D-erythro-1-(Imidazol-4-yl)glycerol 3-phosphate <=> 3-(Imidazol-4-yl)-2-oxopropyl phosphate. D-erythro-1-(Imidazol-4-yl)glycerol 3-phosphate <=> 3-(Imidazol-4-yl)-2-oxopropyl phosphate + H2O (R03457, EC 4.2.1.19). Catalysed by imidazoleglycerol-phosphate dehydratase: Rpic12D_2880.
7. 3-(Imidazol-4-yl)-2-oxopropyl phosphate <=> L-Histidinol phosphate. L-Histidinol phosphate + 2-Oxoglutarate <=> 3-(Imidazol-4-yl)-2-oxopropyl phosphate + L-Glutamate (R03243, EC 2.6.1.9). Catalysed by histidinol-phosphate aminotransferase: Rpic12D_0846, Rpic12D_2881, Rpic12D_3021.
8. L-Histidinol phosphate <=> L-Histidinol. L-Histidinol phosphate + H2O <=> L-Histidinol + Orthophosphate (R03013, EC 3.1.3.15). Catalysed by histidinol-phosphatase: Rpic12D_2455, Rpic12D_4605.
9. L-Histidinol <=> L-Histidinal. L-Histidinol + NAD+ <=> L-Histidinal + NADH + H+ (R03012, EC 1.1.1.23). Catalysed by histidinol dehydrogenase: Rpic12D_2882.
10. L-Histidinal <=> L-Histidine. L-Histidinal + H2O + NAD+ <=> L-Histidine + NADH + H+ (R01163, EC 1.1.1.23). Catalysed by histidinol dehydrogenase: Rpic12D_2882.

Heme biosynthesis, plants and bacteria, glutamate => heme (module M00121, complete in this genome)
1. L-Glutamate <=> L-Glutamyl-tRNA(Glu). tRNA(Glu) + L-Glutamate + ATP <=> L-Glutamyl-tRNA(Glu) + Diphosphate + AMP (R05578, EC 6.1.1.17). Catalysed by glutamyl-tRNA synthetase: Rpic12D_1114.
2. L-Glutamyl-tRNA(Glu) <=> (S)-4-Amino-5-oxopentanoate. L-Glutamyl-tRNA(Glu) + NADPH + H+ <=> (S)-4-Amino-5-oxopentanoate + tRNA(Glu) + NADP+ (R04109, EC 1.2.1.70). Catalysed by glutamyl-tRNA reductase: Rpic12D_2797.
3. (S)-4-Amino-5-oxopentanoate <=> 5-Aminolevulinate. 5-Aminolevulinate <=> (S)-4-Amino-5-oxopentanoate (R02272, EC 5.4.3.8). Catalysed by glutamate-1-semialdehyde 2,1-aminomutase: Rpic12D_0558, Rpic12D_0584.
4. 5-Aminolevulinate <=> Porphobilinogen. 2 5-Aminolevulinate <=> Porphobilinogen + 2 H2O (R00036, EC 4.2.1.24). Catalysed by porphobilinogen synthase: Rpic12D_2920.
5. Porphobilinogen <=> Hydroxymethylbilane. 4 Porphobilinogen + H2O <=> Hydroxymethylbilane + 4 Ammonia (R00084, EC 2.5.1.61). Catalysed by hydroxymethylbilane synthase: Rpic12D_2166.
6. Hydroxymethylbilane <=> Uroporphyrinogen III. Hydroxymethylbilane <=> Uroporphyrinogen III + H2O (R03165, EC 4.2.1.75). Catalysed by uroporphyrinogen III methyltransferase / synthase: Rpic12D_2165.
7. Uroporphyrinogen III <=> Coproporphyrinogen III. Uroporphyrinogen III <=> Coproporphyrinogen III + 4 CO2 (R03197, EC 4.1.1.37). Catalysed by uroporphyrinogen decarboxylase: Rpic12D_3174.
8. Coproporphyrinogen III <=> Protoporphyrinogen IX. Coproporphyrinogen III + Oxygen <=> Protoporphyrinogen IX + 2 CO2 + 2 H2O (R03220, EC 1.3.3.3). Catalysed by coproporphyrinogen III oxidase: Rpic12D_1990. Alternatively: Coproporphyrinogen III + 2 S-Adenosyl-L-methionine <=> Protoporphyrinogen IX + 2 CO2 + 2 L-Methionine + 2 5'-Deoxyadenosine (R06895, EC 1.3.98.3). Catalysed by oxygen-independent coproporphyrinogen III oxidase: Rpic12D_3156.
9. Protoporphyrinogen IX => Protoporphyrin. Protoporphyrinogen IX + 3 Acceptor <=> Protoporphyrin + 3 Reduced acceptor (R12605, EC 1.3.99.-). Catalysed by protoporphyrinogen IX oxidase: Rpic12D_2569.
10. Protoporphyrin <=> Heme. Protoporphyrin + Fe2+ <=> Heme + 2 H+ (R00310, EC 4.98.1.1). Catalysed by protoporphyrin/coproporphyrin ferrochelatase: Rpic12D_2471.

Ubiquinone biosynthesis, O2-independent, prokaryotes, chorismate (+ polyprenyl-PP) => ubiquinol (module M00989, complete in this genome)
1. Chorismate <=> 4-Hydroxybenzoate. 4-Hydroxybenzoate + Pyruvate <=> Chorismate (R01302, EC 4.1.3.40). Catalysed by chorismate lyase: Rpic12D_2614.
2. 4-Hydroxybenzoate + all-trans-Polyprenyl diphosphate <=> 4-Hydroxy-3-polyprenylbenzoate. all-trans-Polyprenyl diphosphate + 4-Hydroxybenzoate <=> 4-Hydroxy-3-polyprenylbenzoate + Diphosphate (R05000, EC 2.5.1.39). Catalysed by 4-hydroxybenzoate polyprenyltransferase: Rpic12D_2509.
3. 4-Hydroxy-3-polyprenylbenzoate <=> 2-Polyprenylphenol. 2-Polyprenylphenol + CO2 <=> 4-Hydroxy-3-polyprenylbenzoate (R04985, EC 4.1.1.98). Catalysed by 4-hydroxy-3-polyprenylbenzoate decarboxylase: Rpic12D_0701; flavin prenyltransferase: Rpic12D_2802.
4. 2-Polyprenylphenol <=> 2-Polyprenyl-6-hydroxyphenol. 2-Polyprenylphenol + Prephenate + Acceptor <=> 2-Polyprenyl-6-hydroxyphenol + Phenylpyruvate + CO2 + Reduced acceptor (R13439, EC 1.97.1.15). Catalysed by 2-(all-trans-polyprenyl)phenol 6-hydroxylase (prephenate) UbiU: Rpic12D_1789, Rpic12D_3587; 2-(all-trans-polyprenyl)phenol 6-hydroxylase (prephenate) UbiV: Rpic12D_1788, Rpic12D_3586.
5. 2-Polyprenyl-6-hydroxyphenol <=> 2-Polyprenyl-6-methoxyphenol. 2-Polyprenyl-6-hydroxyphenol + S-Adenosyl-L-methionine <=> 2-Polyprenyl-6-methoxyphenol + S-Adenosyl-L-homocysteine (R08769, EC 2.1.1.222). Catalysed by 2-polyprenyl-6-hydroxyphenyl methylase / 3-demethylubiquinone-9 3-methyltransferase: Rpic12D_0839.
6. 2-Polyprenyl-6-methoxyphenol <=> 2-Methoxy-6-all-trans-polyprenyl-1,4-benzoquinol. 2-Polyprenyl-6-methoxyphenol + Prephenate + Acceptor <=> 2-Methoxy-6-all-trans-polyprenyl-1,4-benzoquinol + Phenylpyruvate + CO2 + Reduced acceptor (R13440, EC 1.97.1.15). Catalysed by 2-(all-trans-polyprenyl)phenol 6-hydroxylase (prephenate) UbiU: Rpic12D_1789, Rpic12D_3587; 2-(all-trans-polyprenyl)phenol 6-hydroxylase (prephenate) UbiV: Rpic12D_1788, Rpic12D_3586.
7. 2-Methoxy-6-all-trans-polyprenyl-1,4-benzoquinol <=> 5-Methoxy-2-methyl-3-(all-trans-polyprenyl)benzene-1,4-diol. S-Adenosyl-L-methionine + 2-Methoxy-6-all-trans-polyprenyl-1,4-benzoquinol <=> S-Adenosyl-L-homocysteine + 5-Methoxy-2-methyl-3-(all-trans-polyprenyl)benzene-1,4-diol (R09737, EC 2.1.1.201). Catalysed by demethylmenaquinone methyltransferase / 2-methoxy-6-polyprenyl-1,4-benzoquinol methylase: Rpic12D_0348.
8. 5-Methoxy-2-methyl-3-(all-trans-polyprenyl)benzene-1,4-diol <=> 3-Demethylubiquinol. 5-Methoxy-2-methyl-3-(all-trans-polyprenyl)benzene-1,4-diol + Prephenate + Acceptor <=> 3-Demethylubiquinol + Phenylpyruvate + CO2 + Reduced acceptor (R13441, EC 1.97.1.15). Catalysed by 2-(all-trans-polyprenyl)phenol 6-hydroxylase (prephenate) UbiU: Rpic12D_1789, Rpic12D_3587; 2-(all-trans-polyprenyl)phenol 6-hydroxylase (prephenate) UbiV: Rpic12D_1788, Rpic12D_3586.
9. 3-Demethylubiquinol <=> Ubiquinol. S-Adenosyl-L-methionine + 3-Demethylubiquinol <=> S-Adenosyl-L-homocysteine + Ubiquinol (R12657, EC 2.1.1.64). Catalysed by 2-polyprenyl-6-hydroxyphenyl methylase / 3-demethylubiquinone-9 3-methyltransferase: Rpic12D_0839.

Shikimate pathway, phosphoenolpyruvate + erythrose-4P => chorismate (module M00022, complete in this genome)
1. Phosphoenolpyruvate + D-Erythrose 4-phosphate <=> 2-Dehydro-3-deoxy-D-arabino-heptonate 7-phosphate. Phosphoenolpyruvate + D-Erythrose 4-phosphate + H2O <=> 2-Dehydro-3-deoxy-D-arabino-heptonate 7-phosphate + Orthophosphate (R01826, EC 2.5.1.54). Catalysed by 3-deoxy-7-phosphoheptulonate synthase: Rpic12D_1407, Rpic12D_2491.
2. 2-Dehydro-3-deoxy-D-arabino-heptonate 7-phosphate <=> 3-Dehydroquinate. 2-Dehydro-3-deoxy-D-arabino-heptonate 7-phosphate <=> 3-Dehydroquinate + Orthophosphate (R03083, EC 4.2.3.4). Catalysed by 3-dehydroquinate synthase: Rpic12D_2900.
3. 3-Dehydroquinate <=> 3-Dehydroshikimate. 3-Dehydroquinate <=> 3-Dehydroshikimate + H2O (R03084, EC 4.2.1.10). Catalysed by 3-dehydroquinate dehydratase II: Rpic12D_2620.
4. 3-Dehydroshikimate <=> Shikimate. Shikimate + NADP+ <=> 3-Dehydroshikimate + NADPH + H+ (R02413, EC 1.1.1.25). Catalysed by shikimate dehydrogenase: Rpic12D_2611.
5. Shikimate <=> Shikimate 3-phosphate. ATP + Shikimate <=> ADP + Shikimate 3-phosphate (R02412, EC 2.7.1.71). Catalysed by shikimate kinase: Rpic12D_2901.
6. Shikimate 3-phosphate <=> 5-O-(1-Carboxyvinyl)-3-phosphoshikimate. Phosphoenolpyruvate + Shikimate 3-phosphate <=> Orthophosphate + 5-O-(1-Carboxyvinyl)-3-phosphoshikimate (R03460, EC 2.5.1.19). Catalysed by 3-phosphoshikimate 1-carboxyvinyltransferase: Rpic12D_0848.
7. 5-O-(1-Carboxyvinyl)-3-phosphoshikimate <=> Chorismate. 5-O-(1-Carboxyvinyl)-3-phosphoshikimate <=> Chorismate + Orthophosphate (R01714, EC 4.2.3.5). Catalysed by chorismate synthase: Rpic12D_1657.

Tryptophan biosynthesis, chorismate => tryptophan (module M00023, complete in this genome)
1. Chorismate <=> Anthranilate. Chorismate + Ammonia <=> Anthranilate + Pyruvate + H2O (R00985, EC 4.1.3.27). Catalysed by anthranilate synthase component I: Rpic12D_2758; anthranilate synthase component II: Rpic12D_2759. Alternatively: Chorismate + L-Glutamine <=> Anthranilate + Pyruvate + L-Glutamate (R00986, EC 4.1.3.27). Catalysed by anthranilate synthase component I: Rpic12D_2758; anthranilate synthase component II: Rpic12D_2759.
2. Anthranilate <=> N-(5-Phospho-D-ribosyl)anthranilate. N-(5-Phospho-D-ribosyl)anthranilate + Diphosphate <=> Anthranilate + 5-Phospho-alpha-D-ribose 1-diphosphate (R01073, EC 2.4.2.18). Catalysed by anthranilate phosphoribosyltransferase: Rpic12D_2761.
3. N-(5-Phospho-D-ribosyl)anthranilate <=> 1-(2-Carboxyphenylamino)-1-deoxy-D-ribulose 5-phosphate (R03509, EC 5.3.1.24). Catalysed by phosphoribosylanthranilate isomerase: Rpic12D_1814.
4. 1-(2-Carboxyphenylamino)-1-deoxy-D-ribulose 5-phosphate <=> Indoleglycerol phosphate. 1-(2-Carboxyphenylamino)-1-deoxy-D-ribulose 5-phosphate <=> Indoleglycerol phosphate + CO2 + H2O (R03508, EC 4.1.1.48). Catalysed by indole-3-glycerol phosphate synthase: Rpic12D_2762.
5. Indoleglycerol phosphate <=> L-Tryptophan. L-Serine + Indoleglycerol phosphate <=> L-Tryptophan + D-Glyceraldehyde 3-phosphate + H2O (R02722, EC 4.2.1.20). Catalysed by tryptophan synthase alpha chain: Rpic12D_1811; tryptophan synthase beta chain: Rpic12D_1813.

Glyoxylate cycle (module M00012, complete in this genome)
1. Acetyl-CoA + Oxaloacetate <=> Citrate. Citrate + CoA <=> Acetyl-CoA + H2O + Oxaloacetate (R00351, EC 2.3.3.1, 2.3.3.5). Catalysed by citrate synthase: Rpic12D_1822, Rpic12D_3240, Rpic12D_4153; 2-methylcitrate synthase: Rpic12D_3974.
2. Citrate <=> cis-Aconitate. Citrate <=> cis-Aconitate + H2O (R01325, EC 4.2.1.3). Catalysed by aconitate hydratase: Rpic12D_1834; aconitate hydratase 2 / 2-methylisocitrate dehydratase: Rpic12D_3481, Rpic12D_4613.
3. cis-Aconitate <=> Isocitrate. Isocitrate <=> cis-Aconitate + H2O (R01900, EC 4.2.1.3). Catalysed by aconitate hydratase: Rpic12D_1834; aconitate hydratase 2 / 2-methylisocitrate dehydratase: Rpic12D_3481, Rpic12D_4613.
4. Isocitrate <=> Glyoxylate. Isocitrate <=> Succinate + Glyoxylate (R00479, EC 4.1.3.1). Catalysed by isocitrate/methylisocitrate lyase: Rpic12D_0529, Rpic12D_1295, Rpic12D_3724.
5. Acetyl-CoA + Glyoxylate <=> (S)-Malate. (S)-Malate + CoA <=> Acetyl-CoA + H2O + Glyoxylate (R00472, EC 2.3.3.9). Catalysed by malate synthase: Rpic12D_1302.
6. (S)-Malate <=> Oxaloacetate. (S)-Malate + NAD+ <=> Oxaloacetate + NADH + H+ (R00342, EC 1.1.1.37). Catalysed by malate dehydrogenase: Rpic12D_1829.

Threonine biosynthesis, aspartate => homoserine => threonine (module M00018, complete in this genome)
1. L-Aspartate <=> 4-Phospho-L-aspartate. ATP + L-Aspartate <=> ADP + 4-Phospho-L-aspartate (R00480, EC 2.7.2.4). Catalysed by aspartate kinase: Rpic12D_1106.
2. 4-Phospho-L-aspartate <=> L-Aspartate 4-semialdehyde. L-Aspartate 4-semialdehyde + Orthophosphate + NADP+ <=> 4-Phospho-L-aspartate + NADPH + H+ (R02291, EC 1.2.1.11). Catalysed by aspartate-semialdehyde dehydrogenase: Rpic12D_1817.
3. L-Aspartate 4-semialdehyde <=> L-Homoserine. L-Homoserine + NAD+ <=> L-Aspartate 4-semialdehyde + NADH + H+ (R01773, EC 1.1.1.3). Catalysed by homoserine dehydrogenase: Rpic12D_1263. Alternatively: L-Homoserine + NADP+ <=> L-Aspartate 4-semialdehyde + NADPH + H+ (R01775, EC 1.1.1.3). Catalysed by homoserine dehydrogenase: Rpic12D_1263.
4. L-Homoserine <=> O-Phospho-L-homoserine. ATP + L-Homoserine <=> ADP + O-Phospho-L-homoserine (R01771, EC 2.7.1.39). Catalysed by homoserine kinase type II: Rpic12D_2045.
5. O-Phospho-L-homoserine <=> L-Threonine. O-Phospho-L-homoserine + H2O <=> L-Threonine + Orthophosphate (R01466, EC 4.2.3.1). Catalysed by threonine synthase: Rpic12D_1264.

Pantothenate biosynthesis, valine/L-aspartate => pantothenate (module M00119, complete in this genome)
1. L-Valine <=> 3-Methyl-2-oxobutanoic acid. Reaction R01214 (Rpic12D_4219), as in step 5 of module M00019.
2. 3-Methyl-2-oxobutanoic acid <=> 2-Dehydropantoate. 5,10-Methylenetetrahydrofolate + 3-Methyl-2-oxobutanoic acid + H2O <=> Tetrahydrofolate + 2-Dehydropantoate (R01226, EC 2.1.2.11). Catalysed by 3-methyl-2-oxobutanoate hydroxymethyltransferase: Rpic12D_2459.
3. 2-Dehydropantoate <=> (R)-Pantoate. (R)-Pantoate + NADP+ <=> 2-Dehydropantoate + NADPH + H+ (R02472, EC 1.1.1.169). Catalysed by 2-dehydropantoate 2-reductase: Rpic12D_0067, Rpic12D_1997, Rpic12D_3234, Rpic12D_3780.
4. New starting compound: L-Aspartate <=> beta-Alanine. L-Aspartate <=> beta-Alanine + CO2 (R00489, EC 4.1.1.11). Catalysed by aspartate 1-decarboxylase: Rpic12D_2560.
5. (R)-Pantoate + beta-Alanine <=> Pantothenate. ATP + (R)-Pantoate + beta-Alanine <=> AMP + Diphosphate + Pantothenate (R02473, EC 6.3.2.1). Catalysed by pantoate--beta-alanine ligase: Rpic12D_2196.

Leucine biosynthesis, 2-oxoisovalerate => 2-oxoisocaproate (module M00432, complete in this genome)
1. 3-Methyl-2-oxobutanoic acid + Acetyl-CoA <=> alpha-Isopropylmalate. alpha-Isopropylmalate + CoA <=> Acetyl-CoA + 3-Methyl-2-oxobutanoic acid + H2O (R01213, EC 2.3.3.13). Catalysed by 2-isopropylmalate synthase: Rpic12D_1900, Rpic12D_3729.
2. alpha-Isopropylmalate <=> (2R,3S)-3-Isopropylmalate. alpha-Isopropylmalate <=> 2-Isopropylmaleate + H2O (R03968, EC 4.2.1.33). Catalysed by 3-isopropylmalate/(R)-2-methylmalate dehydratase large subunit: Rpic12D_1445, Rpic12D_1821; 3-isopropylmalate/(R)-2-methylmalate dehydratase small subunit: Rpic12D_1446, Rpic12D_1820. Then: (2R,3S)-3-Isopropylmalate <=> 2-Isopropylmaleate + H2O (R04001, EC 4.2.1.33). Catalysed by 3-isopropylmalate/(R)-2-methylmalate dehydratase large subunit: Rpic12D_1445, Rpic12D_1821; 3-isopropylmalate/(R)-2-methylmalate dehydratase small subunit: Rpic12D_1446, Rpic12D_1820.
3. (2R,3S)-3-Isopropylmalate => 4-Methyl-2-oxopentanoate. (2R,3S)-3-Isopropylmalate + NAD+ <=> (2S)-2-Isopropyl-3-oxosuccinate + NADH + H+ (R04426, EC 1.1.1.85). Catalysed by 3-isopropylmalate dehydrogenase: Rpic12D_1819. Then: 4-Methyl-2-oxopentanoate + CO2 <=> (2S)-2-Isopropyl-3-oxosuccinate (R01652). Non-enzymatic.

Phenylalanine biosynthesis, chorismate => phenylpyruvate => phenylalanine (module M00024, complete in this genome)
1. Chorismate <=> Prephenate (R01715, EC 5.4.99.5). Catalysed by chorismate mutase: Rpic12D_3783; chorismate mutase / prephenate dehydratase: Rpic12D_0845.
2. Prephenate <=> Phenylpyruvate. Prephenate <=> Phenylpyruvate + H2O + CO2 (R01373, EC 4.2.1.51, 4.2.1.91). Catalysed by cyclohexadienyl dehydratase: Rpic12D_2375; chorismate mutase / prephenate dehydratase: Rpic12D_0845.
3. Phenylpyruvate <=> L-Phenylalanine. L-Phenylalanine + 2-Oxoglutarate <=> Phenylpyruvate + L-Glutamate (R00694, EC 2.6.1.57, 2.6.1.9). Catalysed by histidinol-phosphate aminotransferase: Rpic12D_0846, Rpic12D_2881, Rpic12D_3021; aromatic-amino-acid transaminase: Rpic12D_0940.

Riboflavin biosynthesis, plants and bacteria, GTP => riboflavin/FMN/FAD (module M00125, partly present)
1. GTP <=> 2,5-Diamino-6-(5-phospho-D-ribosylamino)pyrimidin-4(3H)-one. GTP + 4 H2O <=> Formate + 2,5-Diamino-6-(5-phospho-D-ribosylamino)pyrimidin-4(3H)-one + 2 Orthophosphate (R00425, EC 3.5.4.25). Catalysed by 3,4-dihydroxy 2-butanone 4-phosphate synthase / GTP cyclohydrolase II: Rpic12D_0706.
2. 2,5-Diamino-6-(5-phospho-D-ribosylamino)pyrimidin-4(3H)-one <=> 5-Amino-6-(5'-phosphoribosylamino)uracil. 2,5-Diamino-6-(5-phospho-D-ribosylamino)pyrimidin-4(3H)-one + H2O <=> 5-Amino-6-(5'-phosphoribosylamino)uracil + Ammonia (R03459, EC 3.5.4.26). Catalysed by diaminohydroxyphosphoribosylaminopyrimidine deaminase / 5-amino-6-(5-phosphoribosylamino)uracil reductase: Rpic12D_0708.
3. 5-Amino-6-(5'-phosphoribosylamino)uracil <=> 5-Amino-6-(5'-phospho-D-ribitylamino)uracil. 5-Amino-6-(5'-phospho-D-ribitylamino)uracil + NADP+ <=> 5-Amino-6-(5'-phosphoribosylamino)uracil + NADPH + H+ (R03458, EC 1.1.1.193). Catalysed by diaminohydroxyphosphoribosylaminopyrimidine deaminase / 5-amino-6-(5-phosphoribosylamino)uracil reductase: Rpic12D_0708.
4. 5-Amino-6-(5'-phospho-D-ribitylamino)uracil <=> 5-Amino-6-(1-D-ribitylamino)uracil. Reaction R07280. No gene is listed for this step.
5. New starting compound: D-Ribulose 5-phosphate <=> L-3,4-Dihydroxybutan-2-one 4-phosphate. D-Ribulose 5-phosphate <=> L-3,4-Dihydroxybutan-2-one 4-phosphate + Formate (R07281, EC 4.1.99.12). Catalysed by 3,4-dihydroxy 2-butanone 4-phosphate synthase: Rpic12D_4301; 3,4-dihydroxy 2-butanone 4-phosphate synthase / GTP cyclohydrolase II: Rpic12D_0706.
6. 5-Amino-6-(1-D-ribitylamino)uracil + L-3,4-Dihydroxybutan-2-one 4-phosphate <=> 6,7-Dimethyl-8-(D-ribityl)lumazine. 5-Amino-6-(1-D-ribitylamino)uracil + L-3,4-Dihydroxybutan-2-one 4-phosphate <=> 6,7-Dimethyl-8-(D-ribityl)lumazine + 2 H2O + Orthophosphate (R04457, EC 2.5.1.78). Catalysed by 6,7-dimethyl-8-ribityllumazine synthase: Rpic12D_0705.
7. 6,7-Dimethyl-8-(D-ribityl)lumazine <=> Riboflavin. 2 6,7-Dimethyl-8-(D-ribityl)lumazine <=> Riboflavin + 5-Amino-6-(1-D-ribitylamino)uracil (R00066, EC 2.5.1.9). Catalysed by riboflavin synthase: Rpic12D_0707.
8. Riboflavin <=> FMN. ATP + Riboflavin <=> ADP + FMN (R00549, EC 2.7.1.26). Catalysed by riboflavin kinase / FMN adenylyltransferase: Rpic12D_2336.
9. FMN <=> FAD. ATP + FMN <=> Diphosphate + FAD (R00161, EC 2.7.7.2). Catalysed by riboflavin kinase / FMN adenylyltransferase: Rpic12D_2336.

Ubiquinone biosynthesis, prokaryotes, chorismate (+ polyprenyl-PP) => ubiquinol (module M00117, partly present)
1. Chorismate <=> 4-Hydroxybenzoate. Reaction R01302 (Rpic12D_2614), as in step 1 of module M00989.
2. 4-Hydroxybenzoate + all-trans-Polyprenyl diphosphate <=> 4-Hydroxy-3-polyprenylbenzoate. Reaction R05000 (Rpic12D_2509), as in step 2 of module M00989.
3. 4-Hydroxy-3-polyprenylbenzoate <=> 2-Polyprenylphenol. Reaction R04985 (Rpic12D_0701, Rpic12D_2802), as in step 3 of module M00989.
4. 2-Polyprenylphenol <=> 2-Polyprenyl-6-hydroxyphenol. Reaction R08768. No gene is listed for this step.
5. 2-Polyprenyl-6-hydroxyphenol <=> 2-Polyprenyl-6-methoxyphenol. Reaction R08769 (Rpic12D_0839), as in step 5 of module M00989.
6. 2-Polyprenyl-6-methoxyphenol <=> 2-Methoxy-6-all-trans-polyprenyl-1,4-benzoquinol. 2-Polyprenyl-6-methoxyphenol + Oxygen <=> 2-Methoxy-6-all-trans-polyprenyl-1,4-benzoquinol + H2O (R12658, EC 1.14.13.-). Catalysed by 2-octaprenyl-6-methoxyphenol hydroxylase: Rpic12D_0399.
7. 2-Methoxy-6-all-trans-polyprenyl-1,4-benzoquinol <=> 5-Methoxy-2-methyl-3-(all-trans-polyprenyl)benzene-1,4-diol. Reaction R09737 (Rpic12D_0348), as in step 7 of module M00989.
8. 5-Methoxy-2-methyl-3-(all-trans-polyprenyl)benzene-1,4-diol <=> 3-Demethylubiquinol. 5-Methoxy-2-methyl-3-(all-trans-polyprenyl)benzene-1,4-diol + Reduced acceptor + Oxygen <=> 3-Demethylubiquinol + Acceptor + H2O (R12067, EC 1.14.99.60). Catalysed by 3-demethoxyubiquinol 3-hydroxylase: Rpic12D_2734.
9. 3-Demethylubiquinol <=> Ubiquinol. Reaction R12657 (Rpic12D_0839), as in step 9 of module M00989.

C5 isoprenoid biosynthesis, non-mevalonate pathway (module M00096, partly present)
1. D-Glyceraldehyde 3-phosphate + Pyruvate <=> 1-Deoxy-D-xylulose 5-phosphate. Pyruvate + D-Glyceraldehyde 3-phosphate <=> 1-Deoxy-D-xylulose 5-phosphate + CO2 (R05636, EC 2.2.1.7). Catalysed by 1-deoxy-D-xylulose-5-phosphate synthase: Rpic12D_2033.
2. 1-Deoxy-D-xylulose 5-phosphate <=> 2-C-Methyl-D-erythritol 4-phosphate. 2-C-Methyl-D-erythritol 4-phosphate + NADP+ <=> 1-Deoxy-D-xylulose 5-phosphate + NADPH + H+ (R05688, EC 1.1.1.267). Catalysed by 1-deoxy-D-xylulose-5-phosphate reductoisomerase: Rpic12D_1348.
3. 2-C-Methyl-D-erythritol 4-phosphate <=> 4-(Cytidine 5'-diphospho)-2-C-methyl-D-erythritol. 2-C-Methyl-D-erythritol 4-phosphate + CTP <=> 4-(Cytidine 5'-diphospho)-2-C-methyl-D-erythritol + Diphosphate (R05633, EC 2.7.7.60). Catalysed by 2-C-methyl-D-erythritol 4-phosphate cytidylyltransferase: Rpic12D_1574.
4. 4-(Cytidine 5'-diphospho)-2-C-methyl-D-erythritol <=> 2-Phospho-4-(cytidine 5'-diphospho)-2-C-methyl-D-erythritol. 4-(Cytidine 5'-diphospho)-2-C-methyl-D-erythritol + ATP <=> 2-Phospho-4-(cytidine 5'-diphospho)-2-C-methyl-D-erythritol + ADP (R05634, EC 2.7.1.148). Catalysed by 4-diphosphocytidyl-2-C-methyl-D-erythritol kinase: Rpic12D_0278.
5. 2-Phospho-4-(cytidine 5'-diphospho)-2-C-methyl-D-erythritol <=> 2-C-Methyl-D-erythritol 2,4-cyclodiphosphate. 2-Phospho-4-(cytidine 5'-diphospho)-2-C-methyl-D-erythritol <=> 2-C-Methyl-D-erythritol 2,4-cyclodiphosphate + CMP (R05637, EC 4.6.1.12). Catalysed by 2-C-methyl-D-erythritol 2,4-cyclodiphosphate synthase: Rpic12D_1573.
